One subsystem of Eubacterium_rectale_M104_1_kbase_refined (hzauzqy/Exogenous-Nutrients), a genome-scale metabolic model of an organism or community that the file does not name: 6 reactions and 3 genes.

reaction | equation | compartment | EC | gene rule | PMID
a-galactosidase (melibiose) | H2O + Melibiose → D-Galactose + D-glucose | cytosol | 3.2.1.22 | Eubacterium_rectale_M104_1.fna_assembly.RAST.CDS.2548 | -
a-galactosidase (stachyose) | H2O + Stachyose ⇌ D-Galactose + Raffinose | cytosol | - | Eubacterium_rectale_M104_1.fna_assembly.RAST.CDS.2548 | -
Raffinose galactohydrolase | H2O + Raffinose → D-Galactose + Sucrose | cytosol | 3.2.1, 3.2.1.22 | Eubacterium_rectale_M104_1.fna_assembly.RAST.CDS.2548 | -
sucrose hydrolyzing enzyme | H2O + Sucrose → D-Fructose + D-glucose | cytosol | 2.4.1.10, 2.4.1.4, 2.4.1.9 | Eubacterium_rectale_M104_1.fna_assembly.RAST.CDS.1951 or Eubacterium_rectale_M104_1.fna_assembly.RAST.CDS.384 | -
Inulin degradation by beta-2->1-fructanase | 29 H2O + Chicory inulin → 29 D-Fructose + D-glucose | cytosol | - | - | -
Xylotetraose degradation | 4 H2O + Xylooligosaccharide, xylotetraose → 4 aldehydo-D-xylose | cytosol | - | - | -

Subsystem: Plant polysaccharide degradation